Reactions with no subsystem in Apilactobacillus kunkeei (part 1 of 2)
Subsystem of Lactobacillus kunkeei strain LAko (Tjmoutinho/Lactobacillus), a genome-scale metabolic model of Apilactobacillus kunkeei. It holds 247 reactions and 167 genes.

1. N-Acyl-L-aspartate amidohydrolase (rxn00390_c), EC 3.5.1.15
   H2O + N-Acyl-L-aspartate ⇌ L-Aspartate + Carboxylic acid  (cytosol)
   Genes: 148814_._8_._peg_._477

2. aminopeptidase (rxn12637_c), EC 3.4.13.18
   H2O + gly-asp-L ⇌ Glycine + L-Aspartate  (cytosol)
   Genes: 148814_._8_._peg_._1122

3. Gly-Phe aminopeptidase (rxn12846_c), EC 3.4.11.2
   H2O + Gly-Phe ⇌ Glycine + L-Phenylalanine  (cytosol)
   Genes: 148814_._8_._peg_._1122

4. aminopeptidase (rxn12641_c), EC 3.4.13.18
   H2O + L-alanylglycine ⇌ Glycine + L-Alanine  (cytosol)
   Genes: 148814_._8_._peg_._1122

5. Gly-Try aminopeptidase (rxn12847_c), EC 3.4.11.2
   H2O + Gly-Tyr ⇌ Glycine + L-Tyrosine  (cytosol)
   Genes: 148814_._8_._peg_._1122

6. aminopeptidase (rxn12646_c), EC 3.4.13.18
   H2O + Gly-Gln ⇌ Glycine + L-Glutamine  (cytosol)
   Genes: 148814_._8_._peg_._1122

7. Gly-Cys aminopeptidase (rxn12844_c), EC 3.4.11.2
   H2O + Gly-Cys ⇌ Glycine + L-Cysteine  (cytosol)
   Genes: 148814_._8_._peg_._1122

8. methionyl aminopeptidase (rxn12634_c)
   H2O + gly-glu-L ⇌ L-Glutamate + Glycine  (cytosol)
   Genes: 148814_._8_._peg_._1122

9. 10-Formyltetrahydrofolate:L-glutamate ligase (ADP-forming) (rxn01210_c), EC 6.3.2.12, 6.3.2.17
   ATP + L-Glutamate + 10-Formyltetrahydrofolate → ADP + Phosphate + H+ + 10-Formyl-THF-L-glutamate  (cytosol)
   Genes: 148814_._8_._peg_._526 and 148814_._8_._peg_._526

10. methionyl aminopeptidase (rxn12640_c)
   H2O + ala-L-glu-L ⇌ L-Glutamate + L-Alanine  (cytosol)
   Genes: 148814_._8_._peg_._1122

11. 4-Hydroxy-L-glutamate:2-oxoglutarate aminotransferase (rxn02339_c), EC 2.6.1.23
   2-Oxoglutarate + 4-Hydroxy-L-glutamate ⇌ L-Glutamate + 4-Hydroxy-2-oxoglutarate  (cytosol)
   Genes: 148814_._8_._peg_._1093 or 148814_._8_._peg_._20

12. ATP:L-glutamate 1-phosphotransferase (rxn00181_c), EC 2.7.2.13
   ATP + L-Glutamate + H+ ⇌ ADP + L-Glutamyl 1-phosphate  (cytosol)
   Genes: 148814_._8_._peg_._416

13. GramPositiveBiomass auto biomass (bio1)
   41.2914 ATP + 0.00793966 NAD + 0.00793966 NADP + 0.00793966 CoA + 0.00793966 FAD + 0.00793966 Pyridoxal phosphate + 0.00793966 S-Adenosyl-L-methionine + 0.261005 L-Glutamate + 0.00793966 Heme + 0.00793966 Mn2+ + 0.409331 Glycine + 0.00793966 Zn2+ + 0.267561 L-Alanine + 0.0424026 GTP + 0.323695 L-Lysine + 0.148326 L-Aspartate + 0.00793966 GSH + 0.00793966 Sulfate + 0.193398 L-Arginine + 0.0261242 CTP + 0.261005 L-Glutamine + 0.216753 L-Serine + 0.00793966 TPP + 0.00793966 Cu2+ + 0.113498 L-Methionine + 0.0282247 UTP + 0.00793966 Ca2+ + 0.0544956 L-Tryptophan + 0.176189 L-Phenylalanine + 41.257 H+ + 0.11104 L-Tyrosine + 0.056954 L-Cysteine + 0.00793966 Tetrahydrofolate + 0.00793966 Cl- + 0.34746 L-Leucine + 0.016755 dATP + 0.00793966 Putrescine + 0.0819482 L-Histidine + 0.161028 L-Proline + 0.148326 L-Asparagine + 0.00793966 Co2+ + 0.307716 L-Valine + 0.186842 L-Threonine + 0.00793966 Calomide + 0.00793966 10-Formyltetrahydrofolate + 0.00793966 K+ + 0.00793966 Riboflavin + 0.0101218 dGTP + 0.00793966 Mg + 0.00793966 Spermidine + 0.270429 L-Isoleucine + 0.00793966 5-Methyltetrahydrofolate + 0.0101218 dCTP + 0.016755 TTP + 0.00793966 Siroheme + 0.00180606 Bactoprenyl diphosphate + 0.00793966 Fe2+ + 0.00793966 fe3 + 0.00180606 tcam + 0.00793966 ACP + 0.00793966 2-Demethylmenaquinone 8 + 0.00793966 Menaquinone 8 + 0.00858713 phosphatidylethanolamine dioctadecanoyl + 0.00858713 Phosphatidylglycerol dioctadecanoyl + 0.00793966 Ubiquinone-8 + 0.00180606 Peptidoglycan polymer (n subunits) + 0.00180606 glycerol teichoic acid (n=45), linked, unsubstituted + 0.00180606 glycerol teichoic acid (n=45), linked, D-ala substituted + 0.00180606 glycerol teichoic acid (n=45), linked, glucose substituted + 0.00858713 Diisoheptadecanoylphosphatidylethanolamine + 0.00858713 Dianteisoheptadecanoylphosphatidylethanolamine + 0.00858713 Diisoheptadecanoylphosphatidylglycerol + 0.00858713 Dianteisoheptadecanoylphosphatidylglycerol + 0.00180606 Stearoyllipoteichoic acid (n=24), linked, unsubstituted + 0.00180606 Isoheptadecanoyllipoteichoic acid (n=24), linked, unsubstituted + 0.00180606 Anteisoheptadecanoyllipoteichoic acid (n=24), linked, unsubstituted + 0.00180606 Stearoyllipoteichoic acid (n=24), linked, glucose substituted + 0.00180606 Isoheptadecanoyllipoteichoic acid (n=24), linked, glucose substituted + 0.00180606 Anteisoheptadecanoyllipoteichoic acid (n=24), linked, glucose substituted + 0.00180606 Stearoyllipoteichoic acid (n=24), linked, N-acetyl-D-glucosamine + 0.00180606 Isoheptadecanoyllipoteichoic acid (n=24), linked, N-acetyl-D-glucosamine + 0.00180606 Anteisoheptadecanoyllipoteichoic acid (n=24), linked, N-acetyl-D-glucosamine + 0.00180606 Stearoyllipoteichoic acid (n=24), linked, D-alanine substituted + 0.00180606 Isoheptadecanoyllipoteichoic acid (n=24), linked, D-alanine substituted + 0.00180606 Anteisoheptadecanoyllipoteichoic acid (n=24), linked, D-alanine substituted + 0.00858713 Stearoylcardiolipin (B. subtilis) + 0.00858713 Isoheptadecanoylcardiolipin (B. subtilis) + 0.00858713 Anteisoheptadecanoylcardiolipin (B. subtilis) + Protein biosynthesis + DNA replication + RNA transcription → 45.354 H2O + 41.257 ADP + 41.2491 Phosphate + 0.1849 PPi + 0.00793966 Dimethylbenzimidazole + 0.00793966 Cobinamide + Biomass + 0.00793966 apo-ACP + 0.00722423 Peptidoglycan polymer (n-1 subunits)  (cytosol)

14. Teichoic acid (glucose substituted) export (rxn10195_c), EC 3.6.3.40
   Prenol-45n teichoic acid-glucose substituted + Peptidoglycan polymer (n-1 subunits) ⇌ H+ + Undecaprenylphosphate + glycerol teichoic acid (n=45), linked, glucose substituted  (cytosol)
   Genes: 148814_._8_._peg_._437 and 148814_._8_._peg_._801

15. Teichoic acid (unsubstituted) export (rxn10194_c), EC 3.6.3.40
   Prenol-45n teichoic acid + Peptidoglycan polymer (n-1 subunits) ⇌ H+ + Undecaprenylphosphate + glycerol teichoic acid (n=45), linked, unsubstituted  (cytosol)
   Genes: 148814_._8_._peg_._437 and 148814_._8_._peg_._801

16. Teichoic acid (D-alanine substituted) export (rxn10196_c), EC 3.6.3.40
   Prenol-45n teichoic acid-alanine substituted + Peptidoglycan polymer (n-1 subunits) ⇌ H+ + Undecaprenylphosphate + glycerol teichoic acid (n=45), linked, D-ala substituted  (cytosol)
   Genes: 148814_._8_._peg_._437 and 148814_._8_._peg_._801

17. Peptidoglycan subunit synthesis (rxn10199_c)
   Undecaprenyl-diphospho-N-acetylmuramoyl--N-acetylglucosamine-L-ala-D-glu-meso-2-6-diaminopimeloyl-D-ala-D-ala + Peptidoglycan polymer (n-1 subunits) ⇌ Bactoprenyl diphosphate + Peptidoglycan polymer (n subunits)  (cytosol)
   Genes: 148814_._8_._peg_._601 or 148814_._8_._peg_._670

18. methionyl aminopeptidase (rxn12644_c)
   H2O + ala-L-Thr-L ⇌ L-Alanine + L-Threonine  (cytosol)
   Genes: 148814_._8_._peg_._1122

19. aminopeptidase (rxn12639_c), EC 3.4.13.18
   H2O + Ala-Gln ⇌ L-Alanine + L-Glutamine  (cytosol)
   Genes: 148814_._8_._peg_._1122

20. aminopeptidase (rxn12633_c), EC 3.4.13.18
   H2O + ala-L-asp-L ⇌ L-Alanine + L-Aspartate  (cytosol)
   Genes: 148814_._8_._peg_._1122

21. aminopeptidase (rxn12642_c), EC 3.4.13.18
   H2O + Ala-His ⇌ L-Alanine + L-Histidine  (cytosol)
   Genes: 148814_._8_._peg_._1122

22. methionyl aminopeptidase (rxn12636_c)
   H2O + H+ + met-L-ala-L ⇌ L-Alanine + L-Methionine  (cytosol)
   Genes: 148814_._8_._peg_._1122

23. aminopeptidase (rxn12635_c), EC 3.4.13.18
   H2O + Gly-Met ⇌ Glycine + L-Methionine  (cytosol)
   Genes: 148814_._8_._peg_._1122

24. Gly-Leu aminopeptidase (rxn12845_c), EC 3.4.11.2
   H2O + Gly-Leu ⇌ Glycine + L-Leucine  (cytosol)
   Genes: 148814_._8_._peg_._1122

25. methionyl aminopeptidase (rxn12645_c)
   H2O + gly-asn-L ⇌ Glycine + L-Asparagine  (cytosol)
   Genes: 148814_._8_._peg_._1122

26. thiazole phosphate synthesis (rxn09310_c)
   ATP + L-Tyrosine + L-Cysteine + 1-deoxy-D-xylulose5-phosphate → H2O + CO2 + PPi + AMP + L-Alanine + 2 H+ + 4-Methyl-5--2-phosphoethyl-thiazole + 4-Hydroxy-benzylalcohol  (cytosol)
   Genes: 148814_._8_._peg_._891

27. O-Acylcarnitine acylhydrolase (rxn06062_c), EC 3.1.1.28
   H2O + O-Acylcarnitine ⇌ Carboxylic acid + H+ + Carnitine  (cytosol)
   Genes: 148814_._8_._peg_._1087

28. isohexadecanoyl-lipoteichoic acid synthesis (n=24), linked, unsubstituted (rxn10297_c), EC 2.7.8.12
   24 CDPglycerol + Diglucosyl-1,2 diisohexadecanoylglycerol ⇌ 24 CMP + 24 H+ + Isohexadecanoyllipoteichoic acid (n=24), linked, unsubstituted  (cytosol)
   Genes: 148814_._8_._peg_._800

29. isohexadecanoyl-lipoteichoic acid synthesis (n=24), linked, glucose substituted (rxn10306_c), EC 2.4.1.52
   24 UDP-glucose + Isohexadecanoyllipoteichoic acid (n=24), linked, unsubstituted ⇌ 24 UDP + Isohexadecanoyllipoteichoic acid (n=24), linked, glucose substituted  (cytosol)
   Genes: 148814_._8_._peg_._1199 or 148814_._8_._peg_._251 or 148814_._8_._peg_._252

30. [Acyl-carrier-protein] acetyltransferase (rxn05457_c)
   CoA + Myristoyl-ACP ⇌ Myristoyl-CoA + ACP  (cytosol)
   Genes: 148814_._8_._peg_._1156

31. stearyl-ACP:[acyl-carrier-protein] transferase (rxn05459_c), EC 2.3.1.3
   CoA + H+ + Octodecanoyl-ACP ⇌ strcoa + ACP  (cytosol)
   Genes: 148814_._8_._peg_._1156

32. 13-methyl-tetra-decanoyl-ACP:[acyl-carrier-protein] transferase (rxn05453_c), EC 2.3.1.0
   CoA + 2 H+ + 13-methyl-tetra-decanoyl-ACP ⇌ fa3coa + ACP  (cytosol)
   Genes: 148814_._8_._peg_._1156

33. 2-methylbutanoyl-CoA:[acyl-carrier-protein] transferase (rxn05358_c), EC 2.3.1.0
   2-Methylbutyryl-CoA + ACP ⇌ CoA + H+ + 2-methylbutyryl-ACP  (cytosol)
   Genes: 148814_._8_._peg_._1156

34. 4-methyl-3-oxo-hexanoyl-ACP:malonyl-[acyl-carrier-protein] C-acyltransferase (decarboxylating) (rxn05359_c), EC 2.3.1.0
   Malonyl-acyl-carrierprotein- + 2-methylbutyryl-ACP → CO2 + ACP + 4-methyl-3-oxo-hexanoyl-ACP  (cytosol)
   Genes: 148814_._8_._peg_._1146 and 148814_._8_._peg_._1158

35. 2-methylpropionyl-CoA:[acyl-carrier-protein] transferase (rxn05408_c), EC 2.3.1.0
   Isobutyryl-CoA + ACP ⇌ CoA + H+ + isobutyryl-ACP  (cytosol)
   Genes: 148814_._8_._peg_._1156

36. 2-methylpropionyl-ACP:malonyl-[acyl-carrier-protein] C-acyltransferase (decarboxylating) (rxn05409_c), EC 2.3.1.0
   Malonyl-acyl-carrierprotein- + isobutyryl-ACP → CO2 + ACP + 4-methyl-3-oxo-pentanoyl-ACP  (cytosol)
   Genes: 148814_._8_._peg_._1146 and 148814_._8_._peg_._1158

37. 14-methyl-hexa-decanoyl-ACP:[acyl-carrier-protein] transferase (rxn05452_c), EC 2.3.1.0
   CoA + 2 H+ + 14-methyl-hexa-decanoyl-ACP ⇌ fa12coa + ACP  (cytosol)
   Genes: 148814_._8_._peg_._1156

38. anteisoheptadecanoyl-1-acylglycerol-3-phosphate O-acyltransferase (rxn10215_c), EC 2.3.1.51
   fa12coa + 1-anteisoheptadecanoyl-sn-glycerol 3-phosphate → CoA + H+ + 1,2-dianteisoheptadecanoyl-sn-glycerol 3-phosphate  (cytosol)

39. anteisoheptadecanoyl-phosphatidate cytidylyltransferase (rxn10221_c), EC 2.7.7.41
   CTP + 1,2-dianteisoheptadecanoyl-sn-glycerol 3-phosphate ⇌ PPi + H+ + CDP-1,2-dianteisoheptadecanoylglycerol  (cytosol)
   Genes: 148814_._8_._peg_._832

40. anteisoheptadecanoyl-CDPdiacylglycerol:sn-glycerol-3-phosphate 3-phosphatidyltransferase (rxn10260_c), EC 2.7.8.5
   Glycerol-3-phosphate + CDP-1,2-dianteisoheptadecanoylglycerol ⇌ CMP + Dianteisoheptadecanoylphosphatidylglycerophosphate  (cytosol)
   Genes: 148814_._8_._peg_._538

41. anteisoheptadecanoyl-Phosphatidylglycerophosphate phosphohydrolase (rxn10266_c), EC 3.1.3.27
   H2O + Dianteisoheptadecanoylphosphatidylglycerophosphate → Phosphate + H+ + Dianteisoheptadecanoylphosphatidylglycerol  (cytosol)

42. anteisoheptadecanoyl-cardiolipin synthase (rxn10338_c)
   2 Dianteisoheptadecanoylphosphatidylglycerol → Glycerol + Anteisoheptadecanoylcardiolipin (B. subtilis)  (cytosol)

43. Glycerophosphodiester phosphodiesterase (Glycerophosphoglycerol) (rxn08669_c), EC 3.1.4.46
   H2O + Glycerophosphoglycerol ⇌ H+ + Glycerol-3-phosphate + Glycerol  (cytosol)
   Genes: 148814_._8_._peg_._1287

44. isopentadecanoyl-CDPdiacylglycerol:sn-glycerol-3-phosphate 3-phosphatidyltransferase (rxn10262_c), EC 2.7.8.5
   Glycerol-3-phosphate + CDP-1,2-diisopentadecanoylglycerol ⇌ CMP + Diisopentadecanoylphosphatidylglycerophosphate  (cytosol)
   Genes: 148814_._8_._peg_._538

45. anteisopentadecanoyl-CDPdiacylglycerol:sn-glycerol-3-phosphate 3-phosphatidyltransferase (rxn10263_c), EC 2.7.8.5
   Glycerol-3-phosphate + CDP-1,2-dianteisopentadecanoylglycerol ⇌ CMP + Dianteisopentadecanoylphosphatidylglycerophosphate  (cytosol)
   Genes: 148814_._8_._peg_._538

46. Phosphatidylglycerol synthase (n-C16:0) (rxn09111_c), EC 2.7.8.5
   Glycerol-3-phosphate + CDP-1,2-dihexadecanoylglycerol ⇌ CMP + Phosphatidylglycerophosphate dihexadecanoyl  (cytosol)
   Genes: 148814_._8_._peg_._538

47. Phosphatidylglycerol synthase (n-C18:1) (rxn09114_c), EC 2.7.8.5
   Glycerol-3-phosphate + CDP-1,2-dioctadec-11-enoylglycerol ⇌ CMP + Phosphatidylglycerophosphate dioctadec-11-enoyl  (cytosol)
   Genes: 148814_._8_._peg_._538

48. isohexadecanoyl-CDPdiacylglycerol:sn-glycerol-3-phosphate 3-phosphatidyltransferase (rxn10264_c), EC 2.7.8.5
   Glycerol-3-phosphate + CDP-1,2-diisohexadecanoylglycerol ⇌ CMP + Diisohexadecanoylphosphatidylglycerophosphate  (cytosol)
   Genes: 148814_._8_._peg_._538

49. Phosphatidylglycerol synthase (n-C18:0) (rxn09113_c), EC 2.7.8.5
   Glycerol-3-phosphate + CDP-1,2-dioctadecanoylglycerol ⇌ CMP + Phosphatidylglycerophosphate dioctadecanoyl  (cytosol)
   Genes: 148814_._8_._peg_._538

50. Phosphatidylglycerol synthase (n-C14:1) (rxn09110_c), EC 2.7.8.5
   Glycerol-3-phosphate + CDP-1,2-ditetradec-7-enoylglycerol ⇌ CMP + Phosphatidylglycerophosphate ditetradec-7-enoyl  (cytosol)
   Genes: 148814_._8_._peg_._538

51. Phosphatidylglycerol synthase (n-C14:0) (rxn09109_c), EC 2.7.8.5
   Glycerol-3-phosphate + CDP-1,2-ditetradecanoylglycerol ⇌ CMP + Phosphatidylglycerophosphate ditetradecanoyl  (cytosol)
   Genes: 148814_._8_._peg_._538

52. isoheptadecanoyl-CDPdiacylglycerol:sn-glycerol-3-phosphate 3-phosphatidyltransferase (rxn10259_c), EC 2.7.8.5
   Glycerol-3-phosphate + CDP-1,2-diisoheptadecanoylglycerol ⇌ CMP + Diisoheptadecanoylphosphatidylglycerophosphate  (cytosol)
   Genes: 148814_._8_._peg_._538

53. isoheptadecanoyl-Phosphatidylglycerophosphate phosphohydrolase (rxn10265_c), EC 3.1.3.27
   H2O + Diisoheptadecanoylphosphatidylglycerophosphate → Phosphate + H+ + Diisoheptadecanoylphosphatidylglycerol  (cytosol)

54. isoheptadecanoyl-cardiolipin synthase (rxn10337_c)
   2 Diisoheptadecanoylphosphatidylglycerol → Glycerol + Isoheptadecanoylcardiolipin (B. subtilis)  (cytosol)

55. isotetradecanoyl-CDPdiacylglycerol:sn-glycerol-3-phosphate 3-phosphatidyltransferase (rxn10261_c), EC 2.7.8.5
   Glycerol-3-phosphate + CDP-1,2-diisotetradecanoylglycerol ⇌ CMP + Diisotetradecanoylphosphatidylglycerophosphate  (cytosol)
   Genes: 148814_._8_._peg_._538

56. Phosphatidylglycerol synthase (n-C12:0) (rxn09108_c), EC 2.7.8.5
   Glycerol-3-phosphate + CDP-1,2-didodecanoylglycerol ⇌ CMP + Phosphatidylglycerophosphate didodecanoyl  (cytosol)
   Genes: 148814_._8_._peg_._538

57. Phosphatidylglycerol synthase (n-C16:1) (rxn09112_c), EC 2.7.8.5
   Glycerol-3-phosphate + CDP-1,2-dihexadec-9-enoylglycerol ⇌ CMP + Phosphatidylglycerophosphate dihexadec-9-enoyl  (cytosol)
   Genes: 148814_._8_._peg_._538

58. isoheptadecanoyl-glycerol-3-phosphate O-acyltransferase (rxn10205_c), EC 2.3.1.15
   Glycerol-3-phosphate + fa11coa → CoA + 1-isoheptadecanoyl-sn-glycerol 3-phosphate  (cytosol)

59. isoheptadecanoyl-1-acylglycerol-3-phosphate O-acyltransferase (rxn10214_c), EC 2.3.1.51
   fa11coa + 1-isoheptadecanoyl-sn-glycerol 3-phosphate → CoA + H+ + 1,2-diisoheptadecanoyl-sn-glycerol 3-phosphate  (cytosol)

60. isoheptadecanoyl-phosphatidate cytidylyltransferase (rxn10220_c), EC 2.7.7.41
   CTP + 1,2-diisoheptadecanoyl-sn-glycerol 3-phosphate ⇌ PPi + H+ + CDP-1,2-diisoheptadecanoylglycerol  (cytosol)
   Genes: 148814_._8_._peg_._832

61. isoheptadecanoyl-CDPdiacylglycerol-serine O-phosphatidyltransferase (rxn10226_c), EC 2.7.8.8
   L-Serine + CDP-1,2-diisoheptadecanoylglycerol → CMP + 2 H+ + Diisoheptadecanoylphosphatidylserine  (cytosol)

62. isoheptadecanoyl-phosphatidylserine decarboxylase (rxn10232_c), EC 4.1.1.65
   2 H+ + Diisoheptadecanoylphosphatidylserine → CO2 + Diisoheptadecanoylphosphatidylethanolamine  (cytosol)

63. isoheptadecanoyl-Diacylglycerol kinase (rxn10253_c), EC 2.7.1.107
   ADP + 1,2-diisoheptadecanoyl-sn-glycerol 3-phosphate → ATP + 1,2-Diisoheptadecanoyl-sn-glycerol  (cytosol)

64. isoheptadecanoyl-UDP-glucosyltransferase (monoglucosyl) (rxn10283_c)
   UDP-glucose + 1,2-Diisoheptadecanoyl-sn-glycerol → UDP + Monoglucosyl-1,2 diisoheptadecanoylglycerol  (cytosol)

65. isoheptadecanoyl-UDP-glucosyltransferase (diglucosyl) (rxn10274_c)
   UDP-glucose + Monoglucosyl-1,2 diisoheptadecanoylglycerol → UDP + Diglucosyl-1,2 diisoheptadecanoylglycerol  (cytosol)

66. isoheptadecanoyl-lipoteichoic acid synthesis (n=24), linked, unsubstituted (rxn10292_c), EC 2.7.8.12
   24 CDPglycerol + Diglucosyl-1,2 diisoheptadecanoylglycerol ⇌ 24 CMP + 24 H+ + Isoheptadecanoyllipoteichoic acid (n=24), linked, unsubstituted  (cytosol)
   Genes: 148814_._8_._peg_._800

67. isoheptadecanoyl-lipoteichoic acid synthesis (n=24), linked, glucose substituted (rxn10301_c), EC 2.4.1.52
   24 UDP-glucose + Isoheptadecanoyllipoteichoic acid (n=24), linked, unsubstituted ⇌ 24 UDP + Isoheptadecanoyllipoteichoic acid (n=24), linked, glucose substituted  (cytosol)
   Genes: 148814_._8_._peg_._1199 or 148814_._8_._peg_._251 or 148814_._8_._peg_._252

68. isoheptadecanoyl-lipoteichoic acid synthesis (n=24), unlinked, D-alanine substituted (rxn10319_c)
   24 ATP + 24 D-Alanine + Isoheptadecanoyllipoteichoic acid (n=24), linked, unsubstituted → 24 PPi + 24 AMP + 48 H+ + Isoheptadecanoyllipoteichoic acid (n=24), linked, D-alanine substituted  (cytosol)

69. isoheptadecanoyl-lipoteichoic acid synthesis (n=24), linked, N-acetylglucosamine substituted (rxn10310_c), EC 2.7.8.-
   24 UDP-N-acetylglucosamine + Isoheptadecanoyllipoteichoic acid (n=24), linked, unsubstituted → 24 UDP + Isoheptadecanoyllipoteichoic acid (n=24), linked, N-acetyl-D-glucosamine  (cytosol)

70. anteisoheptadecanoyl-glycerol-3-phosphate O-acyltransferase (rxn10206_c), EC 2.3.1.15
   Glycerol-3-phosphate + fa12coa → CoA + 1-anteisoheptadecanoyl-sn-glycerol 3-phosphate  (cytosol)

71. Lysophospholipase L2 (2-acylglycerophosphotidate, n-C18:0) (rxn08822_c), EC 3.1.1.5
   2 H+ + Glycerol-3-phosphate + ocdca → H2O + 2-octadecanoyl-sn-glycerol 3-phosphate  (cytosol)

72. Phospholipase A1 (phosphatidate, n-C18:0) (periplasm) (rxn09128_c), EC 3.1.1.32
   H+ + ocdca + 2-octadecanoyl-sn-glycerol 3-phosphate → H2O + 1,2-dioctadecanoyl-sn-glycerol 3-phosphate  (cytosol)

73. CDP-diacylglycerol synthetase (n-C18:0) (rxn08311_c), EC 2.7.7.41
   CTP + 1,2-dioctadecanoyl-sn-glycerol 3-phosphate ⇌ PPi + H+ + CDP-1,2-dioctadecanoylglycerol  (cytosol)
   Genes: 148814_._8_._peg_._832

74. diacylglycerol kinase (n-C18:0) (rxn08299_c), EC 2.7.1.107
   ADP + 1,2-dioctadecanoyl-sn-glycerol 3-phosphate → ATP + 1,2-Diacyl-sn-glycerol dioctadecanoyl  (cytosol)

75. stearoyl-UDP-glucosyltransferase (monoglucosyl) (rxn10282_c)
   UDP-glucose + 1,2-Diacyl-sn-glycerol dioctadecanoyl → UDP + Monoglucosyl-1,2 distearoylglycerol  (cytosol)

76. stearoyl-UDP-glucosyltransferase (diglucosyl) (rxn10273_c)
   UDP-glucose + Monoglucosyl-1,2 distearoylglycerol → UDP + Diglucosyl-1,2 distearoylglycerol  (cytosol)

77. stearoyl-lipoteichoic acid synthesis (n=24), linked, unsubstituted (rxn10291_c), EC 2.7.8.12
   24 CDPglycerol + Diglucosyl-1,2 distearoylglycerol ⇌ 24 CMP + 24 H+ + Stearoyllipoteichoic acid (n=24), linked, unsubstituted  (cytosol)
   Genes: 148814_._8_._peg_._800

78. stearoyl-lipoteichoic acid synthesis (n=24), linked, glucose substituted (rxn10300_c), EC 2.4.1.52
   24 UDP-glucose + Stearoyllipoteichoic acid (n=24), linked, unsubstituted ⇌ 24 UDP + Stearoyllipoteichoic acid (n=24), linked, glucose substituted  (cytosol)
   Genes: 148814_._8_._peg_._1199 or 148814_._8_._peg_._251 or 148814_._8_._peg_._252

79. stearoyl-lipoteichoic acid synthesis (n=24), unlinked, D-alanine substituted (rxn10318_c)
   24 ATP + 24 D-Alanine + Stearoyllipoteichoic acid (n=24), linked, unsubstituted → 24 PPi + 24 AMP + 48 H+ + Stearoyllipoteichoic acid (n=24), linked, D-alanine substituted  (cytosol)

80. stearoyl-lipoteichoic acid synthesis (n=24), linked, N-acetylglucosamine substituted (rxn10309_c), EC 2.7.8.-
   24 UDP-N-acetylglucosamine + Stearoyllipoteichoic acid (n=24), linked, unsubstituted → 24 UDP + Stearoyllipoteichoic acid (n=24), linked, N-acetyl-D-glucosamine  (cytosol)

81. anteisoheptadecanoyl-CDPdiacylglycerol-serine O-phosphatidyltransferase (rxn10227_c), EC 2.7.8.8
   L-Serine + CDP-1,2-dianteisoheptadecanoylglycerol → CMP + 2 H+ + Dianteisoheptadecanoylphosphatidylserine  (cytosol)

82. anteisoheptadecanoyl-phosphatidylserine decarboxylase (rxn10233_c), EC 4.1.1.65
   2 H+ + Dianteisoheptadecanoylphosphatidylserine → CO2 + Dianteisoheptadecanoylphosphatidylethanolamine  (cytosol)

83. anteisoheptadecanoyl-Diacylglycerol kinase (rxn10254_c), EC 2.7.1.107
   ADP + 1,2-dianteisoheptadecanoyl-sn-glycerol 3-phosphate → ATP + 1,2-Dianteisoheptadecanoyl-sn-glycerol  (cytosol)

84. anteisoheptadecanoyl-UDP-glucosyltransferase (monoglucosyl) (rxn10284_c)
   UDP-glucose + 1,2-Dianteisoheptadecanoyl-sn-glycerol → UDP + Monoglucosyl-1,2 dianteisoheptadecanoylglycerol  (cytosol)

85. anteisoheptadecanoyl-UDP-glucosyltransferase (diglucosyl) (rxn10275_c)
   UDP-glucose + Monoglucosyl-1,2 dianteisoheptadecanoylglycerol → UDP + Diglucosyl-1,2 dianteisoheptadecanoylglycerol  (cytosol)

86. anteisoheptadecanoyl-lipoteichoic acid synthesis (n=24), linked, unsubstituted (rxn10293_c), EC 2.7.8.12
   24 CDPglycerol + Diglucosyl-1,2 dianteisoheptadecanoylglycerol ⇌ 24 CMP + 24 H+ + Anteisoheptadecanoyllipoteichoic acid (n=24), linked, unsubstituted  (cytosol)
   Genes: 148814_._8_._peg_._800

87. anteisoheptadecanoyl-lipoteichoic acid synthesis (n=24), linked, glucose substituted (rxn10302_c), EC 2.4.1.52
   24 UDP-glucose + Anteisoheptadecanoyllipoteichoic acid (n=24), linked, unsubstituted ⇌ 24 UDP + Anteisoheptadecanoyllipoteichoic acid (n=24), linked, glucose substituted  (cytosol)
   Genes: 148814_._8_._peg_._1199 or 148814_._8_._peg_._251 or 148814_._8_._peg_._252

88. anteisoheptadecanoyl-lipoteichoic acid synthesis (n=24), linked, N-acetylglucosamine substituted (rxn10311_c), EC 2.7.8.-
   24 UDP-N-acetylglucosamine + Anteisoheptadecanoyllipoteichoic acid (n=24), linked, unsubstituted → 24 UDP + Anteisoheptadecanoyllipoteichoic acid (n=24), linked, N-acetyl-D-glucosamine  (cytosol)

89. anteisoheptadecanoyl-lipoteichoic acid synthesis (n=24), unlinked, D-alanine substituted (rxn10320_c)
   24 ATP + 24 D-Alanine + Anteisoheptadecanoyllipoteichoic acid (n=24), linked, unsubstituted → 24 PPi + 24 AMP + 48 H+ + Anteisoheptadecanoyllipoteichoic acid (n=24), linked, D-alanine substituted  (cytosol)

90. 12-methyl-tetra-decanoyl-ACP:[acyl-carrier-protein] transferase (rxn05451_c), EC 2.3.1.0
   CoA + 2 H+ + 12-methyl-tetra-decanoyl-ACP ⇌ fa4coa + ACP  (cytosol)
   Genes: 148814_._8_._peg_._1156

91. 12-methyl-tridecanoyl-ACP:[acyl-carrier-protein] transferase (rxn05455_c), EC 2.3.1.0
   CoA + 2 H+ + 12-methyl-tridecanoyl-ACP ⇌ fa1coa + ACP  (cytosol)
   Genes: 148814_._8_._peg_._1156

92. 15-methyl-hexa-decanoyl-ACP:[acyl-carrier-protein] transferase (rxn05454_c), EC 2.3.1.0
   CoA + 2 H+ + 15-methyl-hexa-decanoyl-ACP ⇌ fa11coa + ACP  (cytosol)
   Genes: 148814_._8_._peg_._1156

93. 14-methyl-pentadecanoyl-ACP:[acyl-carrier-protein] transferase (rxn05456_c), EC 2.3.1.0
   CoA + 2 H+ + 14-methyl-pentadecanoyl-ACP ⇌ fa6coa + ACP  (cytosol)
   Genes: 148814_._8_._peg_._1156

94. 3-methylbutanoyl-CoA:[acyl-carrier-protein] transferase (rxn05383_c), EC 2.3.1.0
   Isovaleryl-CoA + ACP ⇌ CoA + H+ + isovaleryl-ACP  (cytosol)
   Genes: 148814_._8_._peg_._1156

95. 3-methylbutanoyl-ACP:malonyl-[acyl-carrier-protein] C-acyltransferase (decarboxylating) (rxn05384_c), EC 2.3.1.0
   Malonyl-acyl-carrierprotein- + isovaleryl-ACP → CO2 + ACP + 5-methyl-3-oxo-hexanoyl-ACP  (cytosol)
   Genes: 148814_._8_._peg_._1146 and 148814_._8_._peg_._1158

96. 5-methyl-3-oxo-hexanoyl-ACP:NADP+ oxidoreductase (rxn05385_c), EC 1.1.1.0
   NADPH + H+ + 5-methyl-3-oxo-hexanoyl-ACP → NADP + 5-methyl-3-hydroxy-hexanoyl-ACP  (cytosol)

97. 5-methyl-3-hydroxy-hexanoyl-ACP hydro-lyase (rxn05386_c), EC 4.2.1.0
   5-methyl-3-hydroxy-hexanoyl-ACP → H2O + 5-methyl-trans-hex-2-enoyl-ACP  (cytosol)

98. 5-methyl-trans-hex-2-enoyl-ACP:NAD+ oxidoreductase (A-specific) (rxn05439_c), EC 1.3.1.0
   NADH + H+ + 5-methyl-trans-hex-2-enoyl-ACP → NAD + 5-methyl-hexanoyl-ACP  (cytosol)
   Genes: 148814_._8_._peg_._1149

99. 5-methyl-hexanoyl-ACP:malonyl-[acyl-carrier-protein] C-acyltransferase (decarboxylating) (rxn05388_c), EC 2.3.1.0
   Malonyl-acyl-carrierprotein- + 5-methyl-hexanoyl-ACP → CO2 + ACP + 7-methyl-3-oxo-octanoyl-ACP  (cytosol)
   Genes: 148814_._8_._peg_._1146 and 148814_._8_._peg_._1158

100. 7-methyl-3-oxo-octanoyl-ACP:NADP+ oxidoreductase (rxn05389_c), EC 1.1.1.0
   NADPH + H+ + 7-methyl-3-oxo-octanoyl-ACP → NADP + 7-methyl-3-hydroxy-octanoyl-ACP  (cytosol)

101. 7-methyl-3-hydroxy-octanoyl-ACP hydro-lyase (rxn05390_c), EC 4.2.1.0
   7-methyl-3-hydroxy-octanoyl-ACP → H2O + 7-methyl-trans-oct-2-enoyl-ACP  (cytosol)

102. 7-methyl-trans-oct-2-enoyl-ACP:NAD+ oxidoreductase (A-specific) (rxn05440_c), EC 1.3.1.0
   NADH + H+ + 7-methyl-trans-oct-2-enoyl-ACP → NAD + 7-methyl-octanoyl-ACP  (cytosol)
   Genes: 148814_._8_._peg_._1149

103. 7-methyl-octanoyl-ACP:malonyl-[acyl-carrier-protein] C-acyltransferase (decarboxylating) (rxn05392_c), EC 2.3.1.0
   Malonyl-acyl-carrierprotein- + 7-methyl-octanoyl-ACP → CO2 + ACP + 9-methyl-3-oxo-decanoyl-ACP  (cytosol)
   Genes: 148814_._8_._peg_._1146 and 148814_._8_._peg_._1158

104. 9-methyl-3-oxo-decanoyl-ACP:NADP+ oxidoreductase (rxn05393_c), EC 1.1.1.0
   NADPH + H+ + 9-methyl-3-oxo-decanoyl-ACP → NADP + 9-methyl-3-hydroxy-decanoyl-ACP  (cytosol)

105. 9-methyl-3-hydroxy-decanoyl-ACP hydro-lyase (rxn05394_c), EC 4.2.1.0
   9-methyl-3-hydroxy-decanoyl-ACP → H2O + 9-methyl-trans-dec-2-enoyl-ACP  (cytosol)

106. 9-methyl-trans-dec-2-enoyl-ACP:NAD+ oxidoreductase (A-specific) (rxn05441_c), EC 1.3.1.0
   NADH + H+ + 9-methyl-trans-dec-2-enoyl-ACP → NAD + 9-methyl-decanoyl-ACP  (cytosol)
   Genes: 148814_._8_._peg_._1149

107. 9-methyl-decanoyl-ACP:malonyl-[acyl-carrier-protein] C-acyltransferase (decarboxylating) (rxn05396_c), EC 2.3.1.0
   Malonyl-acyl-carrierprotein- + 9-methyl-decanoyl-ACP → CO2 + ACP + 11-methyl-3-oxo-dodecanoyl-ACP  (cytosol)
   Genes: 148814_._8_._peg_._1146 and 148814_._8_._peg_._1158

108. 11-methyl-3-oxo-dodecanoyl-ACP:NADP+ oxidoreductase (rxn05397_c), EC 1.1.1.0
   NADPH + H+ + 11-methyl-3-oxo-dodecanoyl-ACP → NADP + 11-methyl-3-hydroxy-dodecanoyl-ACP  (cytosol)

109. 11-methyl-3-hydroxy-dodecanoyl-ACP hydro-lyase (rxn05398_c), EC 4.2.1.0
   11-methyl-3-hydroxy-dodecanoyl-ACP → H2O + 11-methyl-trans-dodec-2-enoyl-ACP  (cytosol)

110. 11-methyl-trans-dodec-2-enoyl-ACP:NAD+ oxidoreductase (A-specific) (rxn05442_c), EC 1.3.1.0
   NADH + H+ + 11-methyl-trans-dodec-2-enoyl-ACP → NAD + 11-methyl-dodecanoyl-ACP  (cytosol)
   Genes: 148814_._8_._peg_._1149

111. 11-methyl-dodecanoyl-ACP:malonyl-[acyl-carrier-protein] C-acyltransferase (decarboxylating) (rxn05400_c), EC 2.3.1.0
   Malonyl-acyl-carrierprotein- + 11-methyl-dodecanoyl-ACP → CO2 + ACP + 13-methyl-3-oxo-tetra-decanoyl-ACP  (cytosol)
   Genes: 148814_._8_._peg_._1146 and 148814_._8_._peg_._1158

112. 13-methyl-3-oxo-tetra-decanoyl-ACP:NADP+ oxidoreductase (rxn05401_c), EC 1.1.1.0
   NADPH + H+ + 13-methyl-3-oxo-tetra-decanoyl-ACP → NADP + 13-methyl-3-hydroxy-tetra-decanoyl-ACP  (cytosol)

113. 13-methyl-3-hydroxy-tetra-decanoyl-ACP hydro-lyase (rxn05402_c), EC 4.2.1.0
   13-methyl-3-hydroxy-tetra-decanoyl-ACP → H2O + 13-methyl-trans-tetra-dec-2-enoyl-ACP  (cytosol)

114. 13-methyl-trans-tetra-dec-2-enoyl-ACP:NAD+ oxidoreductase (A-specific) (rxn05443_c), EC 1.3.1.0
   NADH + H+ + 13-methyl-trans-tetra-dec-2-enoyl-ACP → NAD + 13-methyl-tetra-decanoyl-ACP  (cytosol)
   Genes: 148814_._8_._peg_._1149

115. 13-methyl-tetra-decanoyl-ACP:malonyl-[acyl-carrier-protein] C-acyltransferase (decarboxylating) (rxn05404_c), EC 2.3.1.0
   Malonyl-acyl-carrierprotein- + 13-methyl-tetra-decanoyl-ACP → CO2 + ACP + 15-methyl-3-oxo-hexa-decanoyl-ACP  (cytosol)
   Genes: 148814_._8_._peg_._1146 and 148814_._8_._peg_._1158

116. 15-methyl-3-oxo-hexa-decanoyl-ACP:NADP+ oxidoreductase (rxn05405_c), EC 1.1.1.0
   NADPH + H+ + 15-methyl-3-oxo-hexa-decanoyl-ACP → NADP + 15-methyl-3-hydroxy-hexa-decanoyl-ACP  (cytosol)

117. 15-methyl-3-hydroxy-hexa-decanoyl-ACP hydro-lyase (rxn05406_c), EC 4.2.1.0
   15-methyl-3-hydroxy-hexa-decanoyl-ACP → H2O + 15-methyl-trans-hexa-dec-2-enoyl-ACP  (cytosol)

118. 15-methyl-trans-hexa-dec-2-enoyl-ACP:NAD+ oxidoreductase (A-specific) (rxn05444_c), EC 1.3.1.0
   NADH + H+ + 15-methyl-trans-hexa-dec-2-enoyl-ACP → NAD + 15-methyl-hexa-decanoyl-ACP  (cytosol)
   Genes: 148814_._8_._peg_._1149

119. 4-methyl-3-oxo-hexanoyl-ACP:NADP+ oxidoreductase (rxn05360_c), EC 1.1.1.0
   NADPH + H+ + 4-methyl-3-oxo-hexanoyl-ACP → NADP + 4-methyl-3-hydroxy-hexanoyl-ACP  (cytosol)

120. 4-methyl-3-hydroxy-hexanoyl-ACP hydro-lyase (rxn05361_c), EC 4.2.1.0
   4-methyl-3-hydroxy-hexanoyl-ACP → H2O + 4-methyl-trans-hex-2-enoyl-ACP  (cytosol)